A KEGG organism pathway
Organism: Nicotiana sylvestris (wood tobacco) (Eukaryotes > Plants > Eudicots > Nightshade family) (part 12 of 13)
Derived from the reference map by orthology, which does not show that the pathway is active here.

[Further reactions]
  ITP <=> IMP. ITP + H2O <=> IMP + Diphosphate (R00720, EC 3.6.1.66). Catalysed by XTP/dITP diphosphohydrolase: 104225104, 104226098.
  ITP <=> IDP. ATP + IDP <=> ADP + ITP (R00722, EC 2.7.4.6). Catalysed by nucleoside-diphosphate kinase: 104210156, 104211008, 104219394, 104225140, 104227481, 104229262, 104236536.
  Ethanol <=> Acetaldehyde. Ethanol + NADP+ <=> Acetaldehyde + NADPH + H+ (R00746, EC 1.1.1.2). Catalysed by alcohol dehydrogenase (NADP+): 104224856, 104238810.
  Ethanol <=> Acetaldehyde. Ethanol + NAD+ <=> Acetaldehyde + NADH + H+ (R00754, EC 1.1.1.1). Catalysed by alcohol dehydrogenase: 104217203; S-(hydroxymethyl)glutathione dehydrogenase / alcohol dehydrogenase: 104214572, 104224500, 104232198, 104239734; alcohol dehydrogenase class-P: 104217203, 104216671, 104246619.
  2-(alpha-Hydroxyethyl)thiamine diphosphate <=> Acetaldehyde. Acetaldehyde + Thiamin diphosphate <=> 2-(alpha-Hydroxyethyl)thiamine diphosphate (R00755, EC 4.1.1.1). Catalysed by pyruvate decarboxylase: 104220230, 104223295, 104236795, 104247575.
  Sucrose 6'-phosphate <=> UDP-glucose. UDP-glucose + D-Fructose 6-phosphate <=> UDP + Sucrose 6'-phosphate (R00766, EC 2.4.1.14). Catalysed by sucrose-phosphate synthase: 104224363, 104227396, 104234884, 104247669.
  D-Sorbitol <=> D-Fructose. D-Sorbitol + NAD+ <=> D-Fructose + NADH + H+ (R00875, EC 1.1.1.14). Catalysed by L-iditol 2-dehydrogenase: 104210747, 104248046.
  Dolichyl phosphate D-mannose <=> GDP-mannose + Dolichyl phosphate. GDP-mannose + Dolichyl phosphate <=> GDP + Dolichyl phosphate D-mannose (R01009, EC 2.4.1.83). Catalysed by dolichol-phosphate mannosyltransferase: 104234206; dolichol phosphate-mannose biosynthesis regulatory protein: 104234886, 104237304; dolichol-phosphate mannosyltransferase subunit 3: 104215689, 104236999.
  D-Ribose <=> D-Ribose 5-phosphate. ATP + D-Ribose <=> ADP + D-Ribose 5-phosphate (R01051, EC 2.7.1.15). Catalysed by ribokinase: 104241409.
  ADP-ribose <=> D-Ribose 5-phosphate. ADP-ribose + H2O <=> AMP + D-Ribose 5-phosphate (R01054, EC 3.6.1.13, 3.6.1.53). Catalysed by manganese-dependent ADP-ribose/CDP-alcohol diphosphatase: 104218770, 104242644; ADP-ribose/FAD diphosphatase: 104249700.
  L-Asparagine <=> 3-Cyano-L-alanine. L-Asparagine <=> 3-Cyano-L-alanine + H2O (R01267, EC 3.5.5.4, 4.2.1.65). Catalysed by beta-cyano-L-alanine hydratase/nitrilase: 104235794.
  Nicotinamide-beta-riboside <=> Nicotinamide. Nicotinamide-beta-riboside + H2O <=> Nicotinamide + D-Ribose (R01273, EC 3.2.2.3). Catalysed by uridine nucleosidase: 104213521, 104243116.
  2-Oxosuccinamate <=> Oxaloacetate. 2-Oxosuccinamate + H2O <=> Oxaloacetate + Ammonia (R00348, EC 3.5.1.3). Catalysed by omega-amidase: 104211654, 104238482, 104242937.
  Phenyllactate <=> Phenylpyruvate. Phenyllactate + NAD+ <=> Phenylpyruvate + NADH + H+ (R01370, EC 1.1.1.237). Catalysed by hydroxyphenylpyruvate reductase: 104246687.
  Phenyllactate <=> Phenylpyruvate. Phenyllactate + NADP+ <=> Phenylpyruvate + NADPH + H+ (R01371, EC 1.1.1.237). Catalysed by hydroxyphenylpyruvate reductase: 104246687.
  Acyl-[acyl-carrier protein] <=> trans-2,3-Dehydroacyl-[acyl-carrier protein]. Acyl-[acyl-carrier protein] + NADP+ <=> trans-2,3-Dehydroacyl-[acyl-carrier protein] + NADPH + H+ (R01404, EC 1.3.1.10, 1.3.1.-). Catalysed by enoyl-[acyl-carrier protein] reductase I: 104218384, 104238749, 104248523; mitochondrial enoyl-[acyl-carrier protein] reductase / trans-2-enoyl-CoA reductase: 104212083, 104212084, 104219373, 104222093.
  1,4-beta-D-Xylan <=> D-Xylose. D-Xylose + 1,4-beta-D-Xylan <=> 1,4-beta-D-Xylan + H2O (R01433, EC 3.2.1.37). Catalysed by xylan 1,4-beta-xylosidase: 104214542, 104228982, 104246990, 104248015.
  D-Xylose <=> D-Xylulose (R01432, EC 5.3.1.5). Catalysed by xylose isomerase: 104247486.
  alpha-D-Xylose 1-phosphate <=> UDP-D-xylose. UTP + alpha-D-Xylose 1-phosphate <=> Diphosphate + UDP-D-xylose (R01471, EC 2.7.7.64). Catalysed by UDP-sugar pyrophosphorylase: 104232978.
  Deoxycytidine <=> dCMP. dCMP + H2O <=> Deoxycytidine + Orthophosphate (R01664, EC 3.1.3.5, 3.1.3.89). Catalysed by 5'/3'-nucleotidase: 104231414, 104237876, 104242507, 104244504; 5'-deoxynucleotidase: 104222738, 104232223.
  Butanoic acid <=> Butanoyl-CoA. ATP + Butanoic acid + CoA <=> AMP + Diphosphate + Butanoyl-CoA (R01176, EC 6.2.1.2). Catalysed by acetate/butyrate---CoA ligase: 104238582, 104247004.
  Pyridoxal <=> Pyridoxine. Pyridoxine + NADP+ <=> Pyridoxal + NADPH + H+ (R01708, EC 1.1.1.65). Catalysed by pyridoxine 4-dehydrogenase: 104244379.
  Pyridoxal <=> Pyridoxamine. Pyridoxamine + H2O + Oxygen <=> Pyridoxal + Ammonia + Hydrogen peroxide (R01710, EC 1.4.3.5). Catalysed by pyridoxamine 5'-phosphate oxidase: 104236751.
  Pyridoxal <=> Pyridoxine. Pyridoxine + Oxygen <=> Pyridoxal + Hydrogen peroxide (R01711, EC 1.4.3.5). Catalysed by pyridoxamine 5'-phosphate oxidase: 104236751.
  (R)-S-Lactoylglutathione <=> (R)-Lactate. (R)-S-Lactoylglutathione + H2O <=> Glutathione + (R)-Lactate (R01736, EC 3.1.2.6). Catalysed by hydroxyacylglutathione hydrolase: 104230090, 104235416.
  ADP-ribose <=> alpha-D-Ribose 1-phosphate. ADP-ribose + H2O <=> alpha-D-Ribose 1-phosphate + AMP (R01885, EC 3.6.1.21). Catalysed by ADP-sugar diphosphatase: 104219747.
  D-Glucosamine <=> D-Glucosamine 6-phosphate. ATP + D-Glucosamine <=> ADP + D-Glucosamine 6-phosphate (R01961, EC 2.7.1.1). Catalysed by hexokinase: 104221855, 104226913, 104229795, 104241776, 104244840, 104248401.
  (S)-Limonene <=> Geranyl diphosphate. Geranyl diphosphate <=> (S)-Limonene + Diphosphate (R02013, EC 4.2.3.16). Catalysed by (-)-camphene/tricyclene/(4S)-limonene/myrcene synthase: 104238653.
  Imidazole-4-acetaldehyde <=> Imidazole-4-acetate. Imidazole-4-acetaldehyde + NAD+ + H2O <=> Imidazole-4-acetate + NADH + H+ (R04065, EC 1.2.1.3). Catalysed by aldehyde dehydrogenase (NAD+): 104212298, 104213866, 104214464, 104219448, 104230255, 104236370, 104237629; aldehyde dehydrogenase family 7 member A1: 104236891.
  5alpha-Pregnane-3,20-dione <=> Progesterone. 5alpha-Pregnane-3,20-dione + NADP+ <=> Progesterone + NADPH + H+ (R02208, EC 1.3.1.22). Catalysed by 3-oxo-5-alpha-steroid 4-dehydrogenase 3 / polyprenol reductase: 104249824.
  Arachidonate <=> Phosphatidylcholine. Phosphatidylcholine + H2O <=> 1-Acyl-sn-glycero-3-phosphocholine + Arachidonate (R01317, EC 3.1.1.4). Catalysed by secretory phospholipase A2: 104249290; TAG lipase / steryl ester hydrolase / phospholipase A2 / LPA acyltransferase: 104219758, 104246754.
  Nicotinamide-beta-riboside <=> Nicotinamide D-ribonucleotide. Nicotinamide D-ribonucleotide + H2O <=> Nicotinamide-beta-riboside + Orthophosphate (R02323, EC 3.1.3.5, 3.1.3.-). Catalysed by 5'/3'-nucleotidase: 104231414, 104237876, 104242507, 104244504; pyrimidine and pyridine-specific 5'-nucleotidase: 104212210.
  Nicotinamide D-ribonucleotide <=> NAD+. NAD+ + H2O <=> AMP + Nicotinamide D-ribonucleotide (R00103, EC 3.6.1.22, 3.6.1.9). Catalysed by ectonucleotide pyrophosphatase/phosphodiesterase family member 1/3: 104233758; NAD+ diphosphatase: 104231595.
  Nicotinamide D-ribonucleotide <=> NAD+. ATP + Nicotinamide D-ribonucleotide <=> Diphosphate + NAD+ (R00137, EC 2.7.7.1, 2.7.7.18). Catalysed by nicotinamide mononucleotide adenylyltransferase: 104232969.
  Deoxycytidine <=> Deoxyuridine. Deoxycytidine + H2O <=> Deoxyuridine + Ammonia (R02485, EC 3.5.4.5). Catalysed by cytidine deaminase: 104233761.
  Deoxyuridine <=> dUMP. ATP + Deoxyuridine <=> ADP + dUMP (R02099, EC 2.7.1.21). Catalysed by thymidine kinase: 104224084, 104248217.
  Deoxyuridine <=> dUMP. dUMP + H2O <=> Deoxyuridine + Orthophosphate (R02102, EC 3.1.3.5, 3.1.3.89). Catalysed by 5'/3'-nucleotidase: 104231414, 104237876, 104242507, 104244504; 5'-deoxynucleotidase: 104222738, 104232223.
  Cinnamaldehyde <=> Cinnamoyl-CoA. Cinnamaldehyde + CoA + NADP+ <=> Cinnamoyl-CoA + NADPH + H+ (R02506, EC 1.2.1.44). Catalysed by cinnamoyl-CoA reductase: 104211097, 104214415, 104242056, 104247795.
  Cinnamoyl-CoA <=> trans-Cinnamate. ATP + trans-Cinnamate + CoA <=> AMP + Diphosphate + Cinnamoyl-CoA (R02255, EC 6.2.1.12). Catalysed by 4-coumarate--CoA ligase: 104210285, 104219753, 104234871, 104236316, 104237912, 104239352, 104243229, 104244401, 104244535, 104245015.
  (R)-S-Lactoylglutathione <=> Methylglyoxal. (R)-S-Lactoylglutathione <=> Glutathione + Methylglyoxal (R02530, EC 4.4.1.5). Catalysed by lactoylglutathione lyase: 104211361, 104215456, 104239883, 104244493, 104246451.
  Prostaglandin F2alpha <=> Prostaglandin E2. Prostaglandin F2alpha + NADP+ <=> Prostaglandin E2 + NADPH + H+ (R02581, EC 1.1.1.184, 1.1.1.189). Catalysed by carbonyl reductase 1: 104217663, 104220950, 104221924, 104234288.
  Prostaglandin E2 <=> Prostaglandin H2. Prostaglandin H2 <=> Prostaglandin E2 (R02265, EC 5.3.99.3). Catalysed by microsomal prostaglandin-E synthase 2: 104223157.
  N-Trimethyl-2-aminoethylphosphonate <=> CMP-N-trimethyl-2-aminoethylphosphonate. CTP + N-Trimethyl-2-aminoethylphosphonate <=> Diphosphate + CMP-N-trimethyl-2-aminoethylphosphonate (R02590, EC 2.7.7.15). Catalysed by choline-phosphate cytidylyltransferase: 104235931, 104244156.
  beta-D-Fructose 2,6-bisphosphate <=> beta-D-Fructose 6-phosphate. beta-D-Fructose 2,6-bisphosphate + H2O <=> beta-D-Fructose 6-phosphate + Orthophosphate (R02731, EC 3.1.3.46). Catalysed by 6-phosphofructo-2-kinase / fructose-2,6-biphosphatase 3: 104231387, 104249504.
  beta-D-Fructose 6-phosphate <=> alpha-D-Glucose 6-phosphate. alpha-D-Glucose 6-phosphate <=> beta-D-Fructose 6-phosphate (R02740, EC 5.3.1.9). Catalysed by glucose-6-phosphate isomerase: 104220853, 104225311.
  2-Deoxy-D-ribose 5-phosphate <=> Deoxyribose. 2-Deoxy-D-ribose 5-phosphate + ADP <=> Deoxyribose + ATP (R02750, EC 2.7.1.15). Catalysed by ribokinase: 104241409.
  3-Oxoacyl-[acyl-carrier protein] <=> (3R)-3-Hydroxyacyl-[acyl-carrier protein]. (3R)-3-Hydroxyacyl-[acyl-carrier protein] + NADP+ <=> 3-Oxoacyl-[acyl-carrier protein] + NADPH + H+ (R02767, EC 1.1.1.100). Catalysed by 3-oxoacyl-[acyl-carrier protein] reductase: 104211558, 104222811, 104228153, 104239160, 104245239.
  (3R)-3-Hydroxyacyl-[acyl-carrier protein] <=> trans-2,3-Dehydroacyl-[acyl-carrier protein]. (3R)-3-Hydroxyacyl-[acyl-carrier protein] <=> trans-2,3-Dehydroacyl-[acyl-carrier protein] + H2O (R10208, EC 4.2.1.59). Catalysed by 3-hydroxyacyl-[acyl-carrier-protein] dehydratase: 104211388, 104221519.
  UDPMurNAc(oyl-L-Ala-D-gamma-Glu-L-Lys-D-Ala-D-Ala) <=> MurAc(oyl-L-Ala-D-gamma-Glu-L-Lys-D-Ala-D-Ala)-diphospho-undecaprenol. UDPMurNAc(oyl-L-Ala-D-gamma-Glu-L-Lys-D-Ala-D-Ala) + di-trans,poly-cis-Undecaprenyl phosphate <=> UMP + MurAc(oyl-L-Ala-D-gamma-Glu-L-Lys-D-Ala-D-Ala)-diphospho-undecaprenol (R05629, EC 2.7.8.13). Catalysed by phospho-N-acetylmuramoyl-pentapeptide-transferase: 104236272.
  MurAc(oyl-L-Ala-D-gamma-Glu-L-Lys-D-Ala-D-Ala)-diphospho-undecaprenol <=> Undecaprenyl-diphospho-N-acetylmuramoyl-(N-acetylglucosamine)-L-alanyl-gamma-D-glutamyl-L-lysyl-D-alanyl-D-alanine. MurAc(oyl-L-Ala-D-gamma-Glu-L-Lys-D-Ala-D-Ala)-diphospho-undecaprenol + UDP-N-acetyl-alpha-D-glucosamine <=> Undecaprenyl-diphospho-N-acetylmuramoyl-(N-acetylglucosamine)-L-alanyl-gamma-D-glutamyl-L-lysyl-D-alanyl-D-alanine + UDP (R05662, EC 2.4.1.227). Catalysed by UDP-N-acetylglucosamine--N-acetylmuramyl-(pentapeptide) pyrophosphoryl-undecaprenol N-acetylglucosamine transferase: 104244919.
  XTP <=> Xanthosine 5'-phosphate. XTP + H2O <=> Xanthosine 5'-phosphate + Diphosphate (R02720, EC 3.6.1.66). Catalysed by XTP/dITP diphosphohydrolase: 104225104, 104226098.
  Tropine <=> Tropinone. Tropine + NADP+ <=> Tropinone + NADPH + H+ (R02832, EC 1.1.1.206). Catalysed by tropinone reductase I: 104217771, 104222810, 104223802, 104241314, 104243407, 104249757.
  Pantetheine <=> Pantetheine 4'-phosphate. ATP + Pantetheine <=> ADP + Pantetheine 4'-phosphate (R02971, EC 2.7.1.33). Catalysed by type II pantothenate kinase: 104239551.
  Leukotriene B4 <=> Leukotriene A4. Leukotriene A4 + H2O <=> Leukotriene B4 (R03057, EC 3.3.2.6). Catalysed by leukotriene-A4 hydrolase: 104224450.
  3-Mercaptolactate <=> Mercaptopyruvate. 3-Mercaptolactate + NAD+ <=> Mercaptopyruvate + NADH + H+ (R03104, EC 1.1.1.27). Catalysed by L-lactate dehydrogenase: 104226473, 104231866.
  Kaempferol <=> Dihydrokaempferol. Dihydrokaempferol + 2-Oxoglutarate + Oxygen <=> Kaempferol + Succinate + CO2 + H2O (R03126, EC 1.14.20.6). Catalysed by flavonol synthase: 104236078.
  4-Trimethylammoniobutanal <=> 4-Trimethylammoniobutanoate. 4-Trimethylammoniobutanal + NAD+ + H2O <=> 4-Trimethylammoniobutanoate + NADH + H+ (R03283, EC 1.2.1.3). Catalysed by aldehyde dehydrogenase (NAD+): 104212298, 104213866, 104214464, 104219448, 104230255, 104236370, 104237629; aldehyde dehydrogenase family 7 member A1: 104236891.
  (R)-3-(4-Hydroxyphenyl)lactate <=> 3-(4-Hydroxyphenyl)pyruvate. (R)-3-(4-Hydroxyphenyl)lactate + NAD+ <=> 3-(4-Hydroxyphenyl)pyruvate + NADH + H+ (R03337, EC 1.1.1.237). Catalysed by hydroxyphenylpyruvate reductase: 104246687.
  (R)-3-(4-Hydroxyphenyl)lactate <=> 3-(4-Hydroxyphenyl)pyruvate. (R)-3-(4-Hydroxyphenyl)lactate + NADP+ <=> 3-(4-Hydroxyphenyl)pyruvate + NADPH + H+ (R03339, EC 1.1.1.237). Catalysed by hydroxyphenylpyruvate reductase: 104246687.
  (R)-3-(3,4-Dihydroxyphenyl)lactate <=> 3-(3,4-Dihydroxyphenyl)pyruvate. (R)-3-(3,4-Dihydroxyphenyl)lactate + NAD+ <=> 3-(3,4-Dihydroxyphenyl)pyruvate + NADH + H+ (R03373, EC 1.1.1.237). Catalysed by hydroxyphenylpyruvate reductase: 104246687.
  1D-myo-Inositol 3,4,5,6-tetrakisphosphate <=> 1D-myo-Inositol 1,3,4,5,6-pentakisphosphate. ATP + 1D-myo-Inositol 3,4,5,6-tetrakisphosphate <=> ADP + 1D-myo-Inositol 1,3,4,5,6-pentakisphosphate (R03479, EC 2.7.1.134). Catalysed by inositol-1,3,4-trisphosphate 5/6-kinase / inositol-tetrakisphosphate 1-kinase: 104214334, 104218768, 104230155, 104235587, 104238992, 104249518.
  2-Hydroxyglutarate <=> 2-Oxoglutarate. 2-Hydroxyglutarate + FAD <=> 2-Oxoglutarate + FADH2 (R03534, EC 1.1.99.2). Catalysed by 2-hydroxyglutarate dehydrogenase: 104235362.
  3'-AMP <=> Adenosine. 3'-AMP + H2O <=> Adenosine + Orthophosphate (R01562, EC 3.1.3.6). Catalysed by 5'/3'-nucleotidase: 104231414, 104237876, 104242507, 104244504.
  3'-UMP <=> Uridine. 3'-UMP + H2O <=> Uridine + Orthophosphate (R01877, EC 3.1.3.6). Catalysed by 5'/3'-nucleotidase: 104231414, 104237876, 104242507, 104244504.
  Cyanate <=> Carbamate. Cyanate + H+ + HCO3- <=> CO2 + Carbamate (R03546, EC 4.2.1.104). Catalysed by cyanate lyase: 104230366.
  Carbamate <=> Carbamoyl phosphate. ATP + Carbamate <=> ADP + Carbamoyl phosphate (R01395, EC 6.3.5.5). Catalysed by carbamoyl-phosphate synthase large subunit: 104211166; carbamoyl-phosphate synthase small subunit: 104240792.
  L-Selenocysteine <=> L-Alanine + Hydrogen selenide. L-Selenocysteine + Reduced acceptor <=> Hydrogen selenide + L-Alanine + Acceptor (R03599, EC 4.4.1.16). Catalysed by cysteine desulfurase / selenocysteine lyase: 104232356.
  (9Z,11E)-(13S)-13-Hydroperoxyoctadeca-9,11-dienoic acid <=> Linoleate. Linoleate + Oxygen <=> (9Z,11E)-(13S)-13-Hydroperoxyoctadeca-9,11-dienoic acid (R03626, EC 1.13.11.12). Catalysed by lipoxygenase: 104221641, 104222087, 104226762, 104227470, 104239421, 104247680.
  Linoleate <=> Phosphatidylcholine. Phosphatidylcholine + H2O <=> 1-Acyl-sn-glycero-3-phosphocholine + Linoleate (R07064, EC 3.1.1.4). Catalysed by secretory phospholipase A2: 104249290; TAG lipase / steryl ester hydrolase / phospholipase A2 / LPA acyltransferase: 104219758, 104246754.
  Glutaminyl-tRNA <=> L-Glutamine. ATP + L-Glutamine + tRNA(Gln) <=> AMP + Diphosphate + Glutaminyl-tRNA (R03652, EC 6.1.1.18). Catalysed by glutaminyl-tRNA synthetase: 104244261.
  Aminoacetone <=> Methylglyoxal. Aminoacetone + H2O + Oxygen <=> Methylglyoxal + Ammonia + Hydrogen peroxide (R02529, EC 1.4.3.21). Catalysed by primary-amine oxidase: 104210492, 104223523, 104227797, 104229938, 104241477, 104247540, 104248360.
  Phylloquinone <=> Phylloquinol. Phylloquinone + NADH + H+ <=> Phylloquinol + NAD+ (R03816, EC 1.6.5.2). Catalysed by NAD(P)H dehydrogenase (quinone): 104210368, 104215827, 104232388, 104233491, 104236231, 104237399, 104245234, 104248946.
  Tryparedoxin <=> Tryparedoxin disulfide. 2'-Deoxyribonucleoside diphosphate + Tryparedoxin disulfide + H2O <=> Ribonucleoside diphosphate + Tryparedoxin (R08363, EC 1.17.4.1). Catalysed by ribonucleoside-diphosphate reductase subunit M1: 104245038, 104246768; ribonucleoside-diphosphate reductase subunit M2: 104237583.
  Protein lysine <=> Protein N6-methyl-L-lysine. Protein lysine + S-Adenosyl-L-methionine <=> Protein N6-methyl-L-lysine + S-Adenosyl-L-homocysteine (R03875, EC 2.1.1.354, 2.1.1.355, 2.1.1.356, 2.1.1.357, 2.1.1.368, 2.1.1.369, 2.1.1.60). Catalysed by [histone H3]-lysine9 N-trimethyltransferase EHMT: 104226196, 104233835, 104244020, 104246210; [histone H3]-lysine4/36 N-trimethyltransferase SMYD: 104216259; [histone H3]-lysine27 N-trimethyltransferase EZH2: 104232085; [histone H3]-lysine36 N-dimethyltransferase SETMAR: 104239759; calmodulin-lysine N-methyltransferase: 104241887, 104242558; [histone H3]-lysine4 N-trimethyltransferase ATXR3: 104237915; [histone H3]-lysine9 N-dimethyltransferase: 104238051, 104242035; [histone H3]-lysine27 N-methyltransferase: 104228166, 104233385.
  Protein N6-methyl-L-lysine <=> Protein N6,N6-dimethyl-L-lysine. S-Adenosyl-L-methionine + Protein N6-methyl-L-lysine <=> S-Adenosyl-L-homocysteine + Protein N6,N6-dimethyl-L-lysine (R04866, EC 2.1.1.354, 2.1.1.355, 2.1.1.356, 2.1.1.357, 2.1.1.368, 2.1.1.60). Catalysed by [histone H3]-lysine9 N-trimethyltransferase EHMT: 104226196, 104233835, 104244020, 104246210; [histone H3]-lysine4/36 N-trimethyltransferase SMYD: 104216259; [histone H3]-lysine27 N-trimethyltransferase EZH2: 104232085; [histone H3]-lysine36 N-dimethyltransferase SETMAR: 104239759; calmodulin-lysine N-methyltransferase: 104241887, 104242558; [histone H3]-lysine4 N-trimethyltransferase ATXR3: 104237915; [histone H3]-lysine9 N-dimethyltransferase: 104238051, 104242035.
  Protein N6,N6-dimethyl-L-lysine <=> Protein N6,N6,N6-trimethyl-L-lysine. S-Adenosyl-L-methionine + Protein N6,N6-dimethyl-L-lysine <=> S-Adenosyl-L-homocysteine + Protein N6,N6,N6-trimethyl-L-lysine (R04867, EC 2.1.1.354, 2.1.1.355, 2.1.1.356, 2.1.1.60). Catalysed by [histone H3]-lysine9 N-trimethyltransferase EHMT: 104226196, 104233835, 104244020, 104246210; [histone H3]-lysine4/36 N-trimethyltransferase SMYD: 104216259; [histone H3]-lysine27 N-trimethyltransferase EZH2: 104232085; calmodulin-lysine N-methyltransferase: 104241887, 104242558; [histone H3]-lysine4 N-trimethyltransferase ATXR3: 104237915.
  Glutaminyl-tRNA <=> L-Glutamyl-tRNA(Gln). Glutaminyl-tRNA + L-Glutamate + Orthophosphate + ADP <=> L-Glutamyl-tRNA(Gln) + L-Glutamine + ATP + H2O (R03905, EC 6.3.5.7). Catalysed by aspartyl-tRNA(Asn)/glutamyl-tRNA(Gln) amidotransferase subunit A: 104246811; aspartyl-tRNA(Asn)/glutamyl-tRNA(Gln) amidotransferase subunit B: 104243794; aspartyl-tRNA(Asn)/glutamyl-tRNA(Gln) amidotransferase subunit C: 104210270.
  1,4-beta-D-Xylan <=> UDP-D-xylose. UDP-D-xylose + 1,4-beta-D-Xylan <=> UDP + 1,4-beta-D-Xylan (R03928, EC 2.4.2.24). Catalysed by 1,4-beta-D-xylan synthase: 104246470.
  3'-CMP <=> Cytidine. 3'-CMP + H2O <=> Cytidine + Orthophosphate (R02370, EC 3.1.3.6). Catalysed by 5'/3'-nucleotidase: 104231414, 104237876, 104242507, 104244504.
  3-Hydroxyisovaleryl-CoA <=> 3-Methylcrotonyl-CoA. 3-Hydroxyisovaleryl-CoA <=> 3-Methylcrotonyl-CoA + H2O (R04137, EC 4.2.1.17). Catalysed by enoyl-CoA hydratase: 104216994.
  Globoside <=> alpha-D-Galactosyl-(1->4)-beta-D-galactosyl-(1->4)-beta-D-glucosyl-(1<->1)-ceramide. alpha-D-Galactosyl-(1->4)-beta-D-galactosyl-(1->4)-beta-D-glucosyl-(1<->1)-ceramide + N-Acetyl-D-galactosamine <=> Globoside + H2O (R04184, EC 3.2.1.52). Catalysed by hexosaminidase: 104223305, 104231076, 104237406.
  alpha-D-Galactosyl-(1->4)-beta-D-galactosyl-(1->4)-beta-D-glucosyl-(1<->1)-ceramide <=> Lactosylceramide. alpha-D-Galactosyl-(1->4)-beta-D-galactosyl-(1->4)-beta-D-glucosyl-(1<->1)-ceramide + H2O <=> D-Galactose + Lactosylceramide (R03618, EC 3.2.1.22). Catalysed by alpha-galactosidase: 104212628, 104214972, 104226419, 104232642, 104248397.
  (2S,3S)-3-Hydroxy-2-methylbutanoyl-CoA <=> 2-Methylbut-2-enoyl-CoA. (2S,3S)-3-Hydroxy-2-methylbutanoyl-CoA <=> 2-Methylbut-2-enoyl-CoA + H2O (R04204, EC 4.2.1.17). Catalysed by enoyl-CoA hydratase: 104216994.
  2-Methylbut-2-enoyl-CoA <=> (S)-2-Methylbutanoyl-CoA. (S)-2-Methylbutanoyl-CoA + Acceptor <=> 2-Methylbut-2-enoyl-CoA + Reduced acceptor (R03172, EC 1.3.8.7). Catalysed by acyl-CoA dehydrogenase: 104213400.
  2-Aminoethylphosphonate <=> CMP-2-aminoethylphosphonate. CTP + 2-Aminoethylphosphonate <=> Diphosphate + CMP-2-aminoethylphosphonate (R04247, EC 2.7.7.14). Catalysed by ethanolamine-phosphate cytidylyltransferase: 104221357, 104232394, 104247382.
  CMP-2-aminoethylphosphonate <=> Diacylglyceryl-2-aminoethylphosphonate. CMP-2-aminoethylphosphonate + 1,2-Diacyl-sn-glycerol <=> CMP + Diacylglyceryl-2-aminoethylphosphonate (R04920, EC 2.7.8.1). Catalysed by ethanolaminephosphotransferase: 104239414.
  O-1-Alk-1-enyl-2-acyl-sn-glycero-3-phosphoethanolamine <=> 1-Alkenyl-2-acylglycerol. O-1-Alk-1-enyl-2-acyl-sn-glycero-3-phosphoethanolamine + H2O <=> 1-Alkenyl-2-acylglycerol + Ethanolamine phosphate (R07381, EC 3.1.4.3). Catalysed by phospholipase C: 104209959, 104220720, 104222766, 104238134.
  O-1-Alk-1-enyl-2-acyl-sn-glycero-3-phosphoethanolamine <=> 1-Alkenyl-2-acylglycerol. O-1-Alk-1-enyl-2-acyl-sn-glycero-3-phosphoethanolamine + CMP <=> 1-Alkenyl-2-acylglycerol + CDP-ethanolamine (R07384, EC 2.7.8.1). Catalysed by ethanolaminephosphotransferase: 104239414.
  O-1-Alk-1-enyl-2-acyl-sn-glycero-3-phosphoethanolamine <=> 2-Acyl-1-(1-alkenyl)-sn-glycero-3-phosphate. O-1-Alk-1-enyl-2-acyl-sn-glycero-3-phosphoethanolamine + H2O <=> 2-Acyl-1-(1-alkenyl)-sn-glycero-3-phosphate + Ethanolamine (R07385, EC 3.1.4.4). Catalysed by phospholipase D1/2: 104210789, 104211278, 104212742, 104213071, 104214588, 104217796, 104219474, 104222997, 104225888, 104226610, 104235034, 104235902, 104237781, 104243176, 104245910; phospholipase D3/4: 104227546.
  Phosphatidylinositol-3,4,5-trisphosphate <=> 1-Phosphatidyl-D-myo-inositol 4,5-bisphosphate. Phosphatidylinositol-3,4,5-trisphosphate + H2O <=> 1-Phosphatidyl-D-myo-inositol 4,5-bisphosphate + Orthophosphate (R04513, EC 3.1.3.67). Catalysed by phosphatidylinositol-3,4,5-trisphosphate 3-phosphatase and dual-specificity protein phosphatase PTEN: 104210235, 104213848, 104232826.
  D-Galactosyl-N-acetyl-D-galactosaminyl-(N-acetylneuraminyl)-D-galactosyl-D-glucosylceramide <=> N-Acetyl-D-galactosaminyl-(N-acetylneuraminyl)-D-galactosyl-D-glucosylceramide. D-Galactosyl-N-acetyl-D-galactosaminyl-(N-acetylneuraminyl)-D-galactosyl-D-glucosylceramide + H2O <=> N-Acetyl-D-galactosaminyl-(N-acetylneuraminyl)-D-galactosyl-D-glucosylceramide + D-Galactose (R04633, EC 3.2.1.23). Catalysed by beta-galactosidase: 104237330.
  N-Acetyl-D-galactosaminyl-(N-acetylneuraminyl)-D-galactosyl-D-glucosylceramide <=> GM3. N-Acetyl-D-galactosaminyl-(N-acetylneuraminyl)-D-galactosyl-D-glucosylceramide + H2O <=> GM3 + N-Acetyl-D-galactosamine (R04586, EC 3.2.1.52). Catalysed by hexosaminidase: 104223305, 104231076, 104237406.
  5-Hydroxyindoleacetaldehyde <=> 5-Hydroxyindoleacetate. 5-Hydroxyindoleacetaldehyde + NAD+ + H2O <=> 5-Hydroxyindoleacetate + H+ + NADH (R04903, EC 1.2.1.3). Catalysed by aldehyde dehydrogenase (NAD+): 104212298, 104213866, 104214464, 104219448, 104230255, 104236370, 104237629; aldehyde dehydrogenase family 7 member A1: 104236891.
  5-Hydroxykynurenamine <=> 5-Hydroxykynurenine. 5-Hydroxykynurenamine + CO2 <=> 5-Hydroxykynurenine (R04909, EC 4.1.1.28). Catalysed by aromatic-L-amino-acid/L-tryptophan decarboxylase: 104213021, 104214713.
  L-Selenocystathionine <=> Selenohomocysteine. L-Selenocystathionine + H2O <=> Selenohomocysteine + Ammonia + Pyruvate (R04941, EC 4.4.1.13). Catalysed by cysteine-S-conjugate beta-lyase: 104225853, 104248617.
  Selenohomocysteine <=> L-Selenomethionine. Selenohomocysteine + 5-Methyltetrahydropteroyltri-L-glutamate <=> L-Selenomethionine + Tetrahydropteroyltri-L-glutamate (R09365, EC 2.1.1.14). Catalysed by 5-methyltetrahydropteroyltriglutamate--homocysteine methyltransferase: 104224931, 104237549, 104238725, 104249971.
  L-Selenomethionine <=> Methaneselenol. L-Selenomethionine + H2O <=> Methaneselenol + Ammonia + 2-Oxobutanoate (R04770, EC 4.4.1.11). Catalysed by methionine-gamma-lyase: 104233985, 104243403.
  L-Selenomethionine <=> Se-Methylselenomethionine. S-Adenosyl-L-methionine + L-Selenomethionine <=> S-Adenosyl-L-homocysteine + Se-Methylselenomethionine (R04772, EC 2.1.1.12). Catalysed by methionine S-methyltransferase: 104242875.
  L-Selenomethionine <=> Selenomethionyl-tRNA(Met). ATP + L-Selenomethionine + tRNA(Met) <=> AMP + Diphosphate + Selenomethionyl-tRNA(Met) (R04773, EC 6.1.1.10). Catalysed by methionyl-tRNA synthetase: 104211851, 104228703, 104243638.
  GA1 <=> GA2. GA1 + H2O <=> GA2 + D-Galactose (R05112, EC 3.2.1.23). Catalysed by beta-galactosidase: 104237330.
  GA2 <=> Lactosylceramide. GA2 + H2O <=> Lactosylceramide + N-Acetyl-D-galactosamine (R03492, EC 3.2.1.52). Catalysed by hexosaminidase: 104223305, 104231076, 104237406.
  Guanosine 3'-phosphate <=> Guanosine. Guanosine 3'-phosphate + H2O <=> Guanosine + Orthophosphate (R02148, EC 3.1.3.6). Catalysed by 5'/3'-nucleotidase: 104231414, 104237876, 104242507, 104244504.
  trans-3-Chloroacrylic acid <=> trans-3-Chloroallyl aldehyde. trans-3-Chloroallyl aldehyde + H2O <=> trans-3-Chloroacrylic acid + 2 H+ (R05237, EC 1.2.1.3). Catalysed by aldehyde dehydrogenase (NAD+): 104212298, 104213866, 104214464, 104219448, 104230255, 104236370, 104237629.
  trans-3-Chloroallyl aldehyde <=> trans-3-Chloro-2-propene-1-ol. trans-3-Chloro-2-propene-1-ol + NAD+ <=> trans-3-Chloroallyl aldehyde + NADH + H+ (R05233, EC 1.1.1.1). Catalysed by alcohol dehydrogenase: 104217203; S-(hydroxymethyl)glutathione dehydrogenase / alcohol dehydrogenase: 104214572, 104224500, 104232198, 104239734.
  cis-3-Chloroacrylic acid <=> cis-3-Chloroallyl aldehyde. cis-3-Chloroallyl aldehyde + H2O <=> cis-3-Chloroacrylic acid + 2 H+ (R05238, EC 1.2.1.3). Catalysed by aldehyde dehydrogenase (NAD+): 104212298, 104213866, 104214464, 104219448, 104230255, 104236370, 104237629.
  cis-3-Chloroallyl aldehyde <=> cis-3-Chloro-2-propene-1-ol. cis-3-Chloro-2-propene-1-ol + NAD+ <=> cis-3-Chloroallyl aldehyde + NADH + H+ (R05234, EC 1.1.1.1). Catalysed by alcohol dehydrogenase: 104217203; S-(hydroxymethyl)glutathione dehydrogenase / alcohol dehydrogenase: 104214572, 104224500, 104232198, 104239734.
  Chloroacetic acid <=> Chloroacetaldehyde. Chloroacetaldehyde + NAD+ + H2O <=> Chloroacetic acid + NADH + H+ (R05286, EC 1.2.1.3). Catalysed by aldehyde dehydrogenase (NAD+): 104212298, 104213866, 104214464, 104219448, 104230255, 104236370, 104237629.
  1-Phosphatidyl-1D-myo-inositol 3,5-bisphosphate <=> 1-Phosphatidyl-1D-myo-inositol 3-phosphate. ATP + 1-Phosphatidyl-1D-myo-inositol 3-phosphate <=> ADP + 1-Phosphatidyl-1D-myo-inositol 3,5-bisphosphate (R05802, EC 2.7.1.150). Catalysed by 1-phosphatidylinositol-3-phosphate 5-kinase: 104210552, 104215821, 104217585, 104217993, 104225960, 104233812, 104237244.
  L-Allothreonine <=> Glycine. L-Allothreonine <=> Glycine + Acetaldehyde (R06171, EC 4.1.2.48). Catalysed by threonine aldolase: 104242157, 104244585.
  Kaempferol <=> Quercetin. Kaempferol + [Reduced NADPH---hemoprotein reductase] + Oxygen <=> Quercetin + [Oxidized NADPH---hemoprotein reductase] + H2O (R06538, EC 1.14.14.82). Catalysed by flavonoid 3'-monooxygenase: 104236297.
  (-)-Epicatechin <=> Cyanidin. (-)-Epicatechin + 2 NADP+ <=> Cyanidin + 2 NADPH + H+ (R06542, EC 1.3.1.77). Catalysed by anthocyanidin reductase: 104233566.
  Cyanidin <=> Leucocyanidin. Cyanidin + Succinate + CO2 + 2 H2O <=> Leucocyanidin + 2-Oxoglutarate + Oxygen + H+ (R05036, EC 1.14.20.4). Catalysed by anthocyanidin synthase: 104225943.
  Leucocyanidin <=> Taxifolin. Leucocyanidin + NADP+ <=> Taxifolin + NADPH + H+ (R03636, EC 1.1.1.219). Catalysed by bifunctional dihydroflavonol 4-reductase/flavanone 4-reductase: 104212411.
  Leucocyanidin <=> Taxifolin. Leucocyanidin + 2-Oxoglutarate + Oxygen <=> Taxifolin + Succinate + CO2 + H2O (R05723, EC 1.14.20.4). Catalysed by anthocyanidin synthase: 104225943.
  4-(1-Methyl-2-pyrrolidinyl)-3-oxobutanoate <=> Tropinone (R06733). Catalysed by ecgonone synthase: 104246960.
  1-(1-Alkenyl)-sn-glycero-3-phosphoethanolamine <=> O-1-Alk-1-enyl-2-acyl-sn-glycero-3-phosphoethanolamine. O-1-Alk-1-enyl-2-acyl-sn-glycero-3-phosphoethanolamine + H2O <=> 1-(1-Alkenyl)-sn-glycero-3-phosphoethanolamine + Carboxylate (R07379, EC 3.1.1.4). Catalysed by secretory phospholipase A2: 104249290; TAG lipase / steryl ester hydrolase / phospholipase A2 / LPA acyltransferase: 104219758, 104246754.
  Teasterone <=> Cathasterone. Cathasterone + Oxygen + Reduced acceptor <=> Teasterone + H2O + Acceptor (R07431, EC 1.14.-.-). Catalysed by 3-epi-6-deoxocathasterone 23-monooxygenase: 104213597; 3-epi-6-deoxocathasterone 23-monooxygenase: 104213362.
  Cathasterone <=> 6-Oxocampestanol. 6-Oxocampestanol + Oxygen + NADPH <=> Cathasterone + NADP+ + H2O (R07430, EC 1.14.13.-). Catalysed by steroid 22S-hydroxylase: 104210061.
  Campestanol <=> 6-Deoxocathasterone. Campestanol + Oxygen + [Reduced NADPH---hemoprotein reductase] <=> 6-Deoxocathasterone + [Oxidized NADPH---hemoprotein reductase] + H2O (R07454, EC 1.14.14.178). Catalysed by steroid 22S-hydroxylase: 104210061; steroid 22S-hydroxylase: 104212166, 104243183.

The pathway described above: Metabolic pathways - Nicotiana sylvestris (wood tobacco)
KEGG pathway nsy01100
